1895719.0 (lanl/friendlyNets): L-methionine biosynthesis I
Organism: Bacteroidales bacterium 45-6
3 reactions.
The model file names no subsystems; reactions are grouped by the subsystem or pathway that their identifiers have in BiGG, VMH, KEGG or MetaCyc, so a group may be only a fragment of its pathway.

reaction | equation | compartment | EC | gene rule | PMID
rxn42332_c0 | (2R)-2-azaniumyl-4-{[(2R)-2-azaniumyl-2-carboxylatoethyl]sulfanyl}butanoate -> Homocysteine + Dehydroalanine | cytosol | - | - | -
rxn41492_c0 | Dehydroalanine -> 2-iminiopropanoate | cytosol | - | - | -
rxn44493_c0 | H2O + 2-iminiopropanoate -> NH3 + Pyruvate | cytosol | - | - | -